One subsystem of GEM_ADVE_OB3b_pMMO_UT (junwony/OB3b_GEM), a genome-scale metabolic model of an organism or community that the file does not name: 5 reactions and 4 genes.
The model file names no subsystems; reactions are grouped by the subsystem or pathway that their identifiers have in BiGG, VMH, KEGG or MetaCyc, so a group may be only a fragment of its pathway.

1. ATP:propanoate adenylyltransferase, EC 6.2.1.17, 6.2.1.1
   PPi + Propionyladenylate → ATP + Propionate  (cytosol)
   Genes: ADVE02_v2_13846 and ADVE02_v2_12231

2. Propanoate:CoA ligase (ADP-forming), EC 6.2.1.13
   ATP + CoA + Propionate ⇌ ADP + Phosphate + Propionyl-CoA  (cytosol)
   Genes: ADVE02_v2_13846 and ADVE02_v2_12231

3. propanoyl-CoA:phosphate propanoyltransferase, EC 2.3.1.-, 2.3.1.222, 2.3.1.8
   Phosphate + Propionyl-CoA ⇌ CoA + Propionyl phosphate  (cytosol)
   Genes: ADVE02_v2_11817

4. ATP:propanoate phosphotransferase, EC 2.7.2.1, 2.7.2.15
   ATP + Propionate ⇌ ADP + Propionyl phosphate  (cytosol)
   Genes: ADVE02_v2_11818

5. Propionyladenylate:CoA propionyltransferase, EC 6.2.1.17, 6.2.1.1
   CoA + Propionyladenylate → AMP + H+ + Propionyl-CoA  (cytosol)
   Genes: ADVE02_v2_13846 and ADVE02_v2_12231

Genes: ADVE02_v2_11817, ADVE02_v2_13846, ADVE02_v2_12231, ADVE02_v2_11818

Subsystem: Propanoate metabolism